One subsystem of HNC47_without_fbc (Kange2014/dGSMEF), a genome-scale metabolic model of an organism or community that the file does not name: 344 reactions and 250 genes (part 2 of 2).
The model file names no subsystems; reactions are grouped by the subsystem or pathway that their identifiers have in BiGG, VMH, KEGG or MetaCyc, so a group may be only a fragment of its pathway.

- H2O [cytosol] + ATP [cytosol] + L-Leucine [periplasm] -> L-Leucine [cytosol] + ADP [cytosol] + H+ [cytosol] + Phosphate [cytosol]. L-leucine transport via ABC system (periplasm), encoded by (HNC47_03361 and HNC47_03362 and HNC47_03364 and HNC47_03367 and HNC47_03363) or (HNC47_03361 and HNC47_03362 and HNC47_03364 and HNC47_03365 and HNC47_03363).
- H+ [periplasm] + L-Leucine [periplasm] <-> L-Leucine [cytosol] + H+ [cytosol]. L-leucine reversible transport via proton symport (periplasm), encoded by HNC47_00370.
- Lipoate [periplasm] + H+ [periplasm] -> Lipoate [cytosol] + H+ [cytosol]. Lipoate transport via proton symport (periplasm), no gene assigned.
- H+ [periplasm] + L-Lyxose [periplasm] -> L-Lyxose [cytosol] + H+ [cytosol]. L-Lyxose transport via proton symport (periplasm), encoded by HNC47_03884.
- D-Malate [periplasm] + 2 H+ [periplasm] -> D-Malate [cytosol] + 2 H+ [cytosol]. D-Malate transport via proton symport (2 H) (periplasm), encoded by HNC47_03437.
- ATP [cytosol] + Maltohexaose [periplasm] + H2O [cytosol] -> Maltohexaose [cytosol] + ADP [cytosol] + H+ [cytosol] + Phosphate [cytosol]. Maltohexaose transport via ABC system (periplasm), encoded by HNC47_04021 and HNC47_04020 and HNC47_04019 and HNC47_04023.
- H2O [cytosol] + ATP [cytosol] + Maltopentaose [periplasm] -> ADP [cytosol] + H+ [cytosol] + Phosphate [cytosol] + Maltopentaose [cytosol]. Maltopentaose transport via ABC system (periplasm), encoded by HNC47_04021 and HNC47_04020 and HNC47_04019 and HNC47_04023.
- ATP [cytosol] + Maltotriose [periplasm] + H2O [cytosol] -> H+ [cytosol] + Maltotriose [cytosol] + ADP [cytosol] + Phosphate [cytosol]. Maltotriose transport via ABC system (periplasm) (EC 3.6.3), encoded by HNC47_04021 and HNC47_04020 and HNC47_04019 and HNC47_04023.
- ATP [cytosol] + Maltotetraose [periplasm] + H2O [cytosol] -> H+ [cytosol] + Maltotetraose [cytosol] + ADP [cytosol] + Phosphate [cytosol]. Maltotetraose transport via ABC system (periplasm) (EC 3.6.3), encoded by HNC47_04021 and HNC47_04020 and HNC47_04019 and HNC47_04023.
- Maltose [periplasm] + ATP [cytosol] + H2O [cytosol] -> Maltose [cytosol] + ADP [cytosol] + H+ [cytosol] + Phosphate [cytosol]. Maltose transport via ABC system (periplasm) (EC 3.6.3.19), encoded by HNC47_04021 and HNC47_04020 and HNC47_04019 and HNC47_04023.
- Maltose [periplasm] + Phosphoenolpyruvate [cytosol] -> Pyruvate [cytosol] + Maltose 6'-phosphate [cytosol]. Maltose transport via PEP:Pyr PTS (periplasm), encoded by HNC47_02346 and HNC47_01603 and HNC47_02344 and HNC47_02345.
- D-Mannose 6-phosphate [periplasm] + 2 Phosphate [cytosol] -> D-Mannose 6-phosphate [cytosol] + 2 Phosphate [periplasm]. Mannose-6-phosphate transport via phosphate antiport (periplasm), encoded by HNC47_03615.
- 2(alpha-D-Mannosyl)-D-glycerate [periplasm] + Phosphoenolpyruvate [cytosol] -> 2(alpha-D-Mannosyl-6-phosphate)-D-glycerate [cytosol] + Pyruvate [cytosol]. 2-O-alpha-mannosyl-D-glycerate transport via PEP:Pyr PTS (periplasm), encoded by HNC47_00713 and HNC47_02344 and HNC47_02345.
- D-Mannose [periplasm] + Phosphoenolpyruvate [cytosol] -> Pyruvate [cytosol] + D-Mannose 6-phosphate [cytosol]. D-mannose transport via PEP:Pyr PTS (periplasm), encoded by HNC47_01811 and HNC47_01812 and HNC47_01813 and HNC47_02344 and HNC47_02345.
- Methanol [periplasm] <-> Methanol [cytosol]. Methanol reversible transport via diffusion (periplasm), spontaneous (no gene).
- D-Methionine [periplasm] + ATP [cytosol] + H2O [cytosol] -> H+ [cytosol] + D-Methionine [cytosol] + ADP [cytosol] + Phosphate [cytosol]. D-methionine transport via ABC system (periplasm), encoded by HNC47_00205 and HNC47_00206 and HNC47_00204.
- ATP [cytosol] + L-Methionine Sulfoxide [periplasm] + H2O [cytosol] -> L-Methionine Sulfoxide [cytosol] + Phosphate [cytosol] + ADP [cytosol] + H+ [cytosol]. L-methionine S-oxide transport via ABC system (periplasm), no gene assigned.
- L-methionine-R-sulfoxide [periplasm] + ATP [cytosol] + H2O [cytosol] -> L-methionine-R-sulfoxide [cytosol] + ADP [cytosol] + H+ [cytosol] + Phosphate [cytosol]. L-methionine R-oxide transport via ABC system (periplasm), no gene assigned.
- ATP [cytosol] + L-Methionine [periplasm] + H2O [cytosol] -> L-Methionine [cytosol] + ADP [cytosol] + H+ [cytosol] + Phosphate [cytosol]. L-methionine transport via ABC system (periplasm), encoded by HNC47_00205 and HNC47_00206 and HNC47_00204.
- D-Mannitol [periplasm] + Phosphoenolpyruvate [cytosol] -> D-Mannitol 1-phosphate [cytosol] + Pyruvate [cytosol]. Mannitol transport via PEP:Pyr PTS (periplasm), encoded by HNC47_03525 and HNC47_02344 and HNC47_02345.
- Mn2+ [periplasm] + H+ [periplasm] -> Mn2+ [cytosol] + H+ [cytosol]. Manganese (Mn+2) transport in via proton symport (periplasm), encoded by HNC47_02324.
- Methanesulfonate [periplasm] + ATP [cytosol] + H2O [cytosol] -> Methanesulfonate [cytosol] + ADP [cytosol] + H+ [cytosol] + Phosphate [cytosol]. Methanesulfonate transport via ABC system (periplasm), encoded by HNC47_00939 and HNC47_00936 and HNC47_00937.
- Nicotinate [periplasm] -> Nicotinate [cytosol]. Nicotinic acid uptake (periplasm), no gene assigned.
- NMN [periplasm] -> NMN [cytosol]. NMN permease (periplasm), encoded by HNC47_00734.
- H2O [cytosol] + NMN [periplasm] -> Alpha-D-Ribose 5-phosphate [cytosol] + Nicotinamide [cytosol] + H+ [cytosol]. NMN transport via NMN glycohydrolase (periplasm) (EC 3.2.2.14), no gene assigned.
- 2 H+ [periplasm] + Orotate [periplasm] -> Orotate [cytosol] + 2 H+ [cytosol]. Orotate transport via proton symport (2 H) (periplasm), encoded by HNC47_03437.
- ATP [cytosol] + 1,2-didodecanoyl-sn-glycerol 3-phosphate [cytosol] + H2O [cytosol] -> H+ [cytosol] + ADP [cytosol] + 1,2-didodecanoyl-sn-glycerol 3-phosphate [periplasm] + Phosphate [cytosol]. Phosphatidate transport via ABC system (n-C12:0, periplasm), encoded by HNC47_00917.
- ATP [cytosol] + 1,2-ditetradecanoyl-sn-glycerol 3-phosphate [cytosol] + H2O [cytosol] -> 1,2-ditetradecanoyl-sn-glycerol 3-phosphate [periplasm] + H+ [cytosol] + ADP [cytosol] + Phosphate [cytosol]. Phosphatidate transport via ABC system (n-C14:0, periplasm), encoded by HNC47_00917.
- 1,2-ditetradec-7-enoyl-sn-glycerol 3-phosphate [cytosol] + ATP [cytosol] + H2O [cytosol] -> H+ [cytosol] + ADP [cytosol] + 1,2-ditetradec-7-enoyl-sn-glycerol 3-phosphate [periplasm] + Phosphate [cytosol]. Phosphatidate transport via ABC system (n-C14:1, periplasm), encoded by HNC47_00917.
- H2O [cytosol] + ATP [cytosol] + 1,2-dihexadecanoyl-sn-glycerol 3-phosphate [cytosol] -> ADP [cytosol] + H+ [cytosol] + Phosphate [cytosol] + 1,2-dihexadecanoyl-sn-glycerol 3-phosphate [periplasm]. Phosphatidate transport via ABC system (n-C16:0, periplasm), encoded by HNC47_00917.
- ATP [cytosol] + 1,2-dihexadec-9-enoyl-sn-glycerol 3-phosphate [cytosol] + H2O [cytosol] -> H+ [cytosol] + Phosphate [cytosol] + ADP [cytosol] + 1,2-dihexadec-9-enoyl-sn-glycerol 3-phosphate [periplasm]. Phosphatidate transport via ABC system (n-C16:1, periplasm), encoded by HNC47_00917.
- ATP [cytosol] + 1,2-dioctadecanoyl-sn-glycerol 3-phosphate [cytosol] + H2O [cytosol] -> H+ [cytosol] + Phosphate [cytosol] + ADP [cytosol] + 1,2-dioctadecanoyl-sn-glycerol 3-phosphate [periplasm]. Phosphatidate transport via ABC system (n-C18:0, periplasm), encoded by HNC47_00917.
- ATP [cytosol] + 1,2-dioctadec-11-enoyl-sn-glycerol 3-phosphate [cytosol] + H2O [cytosol] -> H+ [cytosol] + ADP [cytosol] + 1,2-dioctadec-11-enoyl-sn-glycerol 3-phosphate [periplasm] + Phosphate [cytosol]. Phosphatidate transport via ABC system (n-C18:1, periplasm), encoded by HNC47_00917.
- H+ [periplasm] + Phenylacetaldehyde [periplasm] <-> H+ [cytosol] + Phenylacetaldehyde [cytosol]. Phenylacetaldehyde reversible transport via proton symport (periplasm), no gene assigned.
- H2O [cytosol] + ATP [cytosol] + Phosphatidylethanolamine (didodecanoyl, n-C12:0) [cytosol] -> Phosphatidylethanolamine (didodecanoyl, n-C12:0) [periplasm] + ADP [cytosol] + H+ [cytosol] + Phosphate [cytosol]. Phosphatidylethanolamine transport via ABC system (n-C12:0, periplasm), encoded by HNC47_00917.
- Phosphatidylethanolamine (ditetradecanoyl, n-C14:0) [cytosol] + ATP [cytosol] + H2O [cytosol] -> H+ [cytosol] + Phosphatidylethanolamine (ditetradecanoyl, n-C14:0) [periplasm] + ADP [cytosol] + Phosphate [cytosol]. Phosphatidylethanolamine transport via ABC system (n-C14:0, periplasm), encoded by HNC47_00917.
- ATP [cytosol] + Phosphatidylethanolamine (ditetradec-7-enoyl, n-C14:1) [cytosol] + H2O [cytosol] -> Phosphatidylethanolamine (ditetradec-7-enoyl, n-C14:1) [periplasm] + ADP [cytosol] + H+ [cytosol] + Phosphate [cytosol]. Phosphatidylethanolamine transport via ABC system (n-C14:1, periplasm), encoded by HNC47_00917.
- ATP [cytosol] + H2O [cytosol] + Phosphatidylethanolamine (dihexadecanoyl, n-C16:0) [cytosol] -> H+ [cytosol] + ADP [cytosol] + Phosphate [cytosol] + Phosphatidylethanolamine (dihexadecanoyl, n-C16:0) [periplasm]. Phosphatidylethanolamine transport via ABC system (n-C16:0, periplasm), encoded by HNC47_00917.
- Phosphatidylethanolamine (dihexadec-9enoyl, n-C16:1) [cytosol] + ATP [cytosol] + H2O [cytosol] -> H+ [cytosol] + ADP [cytosol] + Phosphatidylethanolamine (dihexadec-9enoyl, n-C16:1) [periplasm] + Phosphate [cytosol]. Phosphatidylethanolamine transport via ABC system (n-C16:1, periplasm), encoded by HNC47_00917.
- Phosphatidylethanolamine (dioctadecanoyl, n-C18:0) [cytosol] + ATP [cytosol] + H2O [cytosol] -> H+ [cytosol] + ADP [cytosol] + Phosphatidylethanolamine (dioctadecanoyl, n-C18:0) [periplasm] + Phosphate [cytosol]. Phosphatidylethanolamine transport via ABC system (n-C18:0, periplasm), encoded by HNC47_00917.
- Phosphatidylethanolamine (dioctadec-11-enoyl, n-C18:1) [cytosol] + ATP [cytosol] + H2O [cytosol] -> Phosphatidylethanolamine (dioctadec-11-enoyl, n-C18:1) [periplasm] + H+ [cytosol] + ADP [cytosol] + Phosphate [cytosol]. Phosphatidylethanolamine transport via ABC system (n-C18:1, periplasm), encoded by HNC47_00917.
- H2O [cytosol] + ATP [cytosol] + Phosphatidylglycerol (didodecanoyl, n-C12:0) [cytosol] -> ADP [cytosol] + H+ [cytosol] + Phosphate [cytosol] + Phosphatidylglycerol (didodecanoyl, n-C12:0) [periplasm]. Phosphatidylglycerol transport via ABC system (n-C12:0, periplasm), encoded by HNC47_00917.
- Phosphatidylglycerol (ditetradecanoyl, n-C14:0) [cytosol] + H2O [cytosol] + ATP [cytosol] -> Phosphatidylglycerol (ditetradecanoyl, n-C14:0) [periplasm] + ADP [cytosol] + H+ [cytosol] + Phosphate [cytosol]. Phosphatidylglycerol transport via ABC system (n-C14:0, periplasm), encoded by HNC47_00917.
- Phosphatidylglycerol (ditetradec-7-enoyl, n-C14:1) [cytosol] + ATP [cytosol] + H2O [cytosol] -> Phosphatidylglycerol (ditetradec-7-enoyl, n-C14:1) [periplasm] + ADP [cytosol] + H+ [cytosol] + Phosphate [cytosol]. Phosphatidylglycerol transport via ABC system (n-C14:1, periplasm), encoded by HNC47_00917.
- Phosphatidylglycerol (dihexadecanoyl, n-C16:0) [cytosol] + ATP [cytosol] + H2O [cytosol] -> H+ [cytosol] + ADP [cytosol] + Phosphatidylglycerol (dihexadecanoyl, n-C16:0) [periplasm] + Phosphate [cytosol]. Phosphatidylglycerol transport via ABC system (n-C16:0, periplasm), encoded by HNC47_00917.
- ATP [cytosol] + Phosphatidylglycerol (dihexadec-9-enoyl, n-C16:1) [cytosol] + H2O [cytosol] -> H+ [cytosol] + Phosphate [cytosol] + ADP [cytosol] + Phosphatidylglycerol (dihexadec-9-enoyl, n-C16:1) [periplasm]. Phosphatidylglycerol transport via ABC system (n-C16:1, periplasm), encoded by HNC47_00917.
- ATP [cytosol] + Phosphatidylglycerol (dioctadecanoyl, n-C18:0) [cytosol] + H2O [cytosol] -> H+ [cytosol] + Phosphatidylglycerol (dioctadecanoyl, n-C18:0) [periplasm] + Phosphate [cytosol] + ADP [cytosol]. Phosphatidylglycerol transport via ABC system (n-C18:0, periplasm), encoded by HNC47_00917.
- ATP [cytosol] + Phosphatidylglycerol (dioctadec-11-enoyl, n-C18:1) [cytosol] + H2O [cytosol] -> H+ [cytosol] + ADP [cytosol] + Phosphatidylglycerol (dioctadec-11-enoyl, n-C18:1) [periplasm] + Phosphate [cytosol]. Phosphatidylglycerol transport via ABC system (n-C18:1, periplasm), encoded by HNC47_00917.
- ATP [cytosol] + Phosphatidylglycerophosphate (didodecanoyl, n-C12:0) [cytosol] + H2O [cytosol] -> Phosphatidylglycerophosphate (didodecanoyl, n-C12:0) [periplasm] + H+ [cytosol] + ADP [cytosol] + Phosphate [cytosol]. Phosphatidylglycerophosphate transport via ABC system (n-C12:0, periplasm), encoded by HNC47_00917.
- ATP [cytosol] + Phosphatidylglycerophosphate (ditetradecanoyl, n-C14:0) [cytosol] + H2O [cytosol] -> H+ [cytosol] + Phosphatidylglycerophosphate (ditetradecanoyl, n-C14:0) [periplasm] + ADP [cytosol] + Phosphate [cytosol]. Phosphatidylglycerophosphate transport via ABC system (n-C14:0, periplasm), encoded by HNC47_00917.
- ATP [cytosol] + Phosphatidylglycerophosphate (ditetradec-7-enoyl, n-C14:1) [cytosol] + H2O [cytosol] -> H+ [cytosol] + ADP [cytosol] + Phosphatidylglycerophosphate (ditetradec-7-enoyl, n-C14:1) [periplasm] + Phosphate [cytosol]. Phosphatidylglycerophosphate transport via ABC system (n-C14:1, periplasm), encoded by HNC47_00917.
- ATP [cytosol] + Phosphatidylglycerophosphate (dihexadecanoyl, n-C16:0) [cytosol] + H2O [cytosol] -> H+ [cytosol] + ADP [cytosol] + Phosphatidylglycerophosphate (dihexadecanoyl, n-C16:0) [periplasm] + Phosphate [cytosol]. Phosphatidylglycerophosphate transport via ABC system (n-C16:0, periplasm), encoded by HNC47_00917.
- ATP [cytosol] + Phosphatidylglycerophosphate (dihexadec-9-enoyl, n-C16:1) [cytosol] + H2O [cytosol] -> H+ [cytosol] + Phosphatidylglycerophosphate (dihexadec-9-enoyl, n-C16:1) [periplasm] + ADP [cytosol] + Phosphate [cytosol]. Phosphatidylglycerophosphate transport via ABC system (n-C16:1, periplasm), encoded by HNC47_00917.
- ATP [cytosol] + Phosphatidylglycerophosphate (dioctadecanoyl, n-C18:0) [cytosol] + H2O [cytosol] -> Phosphatidylglycerophosphate (dioctadecanoyl, n-C18:0) [periplasm] + H+ [cytosol] + ADP [cytosol] + Phosphate [cytosol]. Phosphatidylglycerophosphate transport via ABC system (n-C18:0, periplasm), encoded by HNC47_00917.
- ATP [cytosol] + H2O [cytosol] + Phosphatidylglycerophosphate (dioctadec-11-enoyl, n-C18:1) [cytosol] -> H+ [cytosol] + ADP [cytosol] + Phosphatidylglycerophosphate (dioctadec-11-enoyl, n-C18:1) [periplasm] + Phosphate [cytosol]. Phosphatidylglycerophosphate transport via ABC system (n-C18:1, periplasm), encoded by HNC47_00917.
- ATP [cytosol] + Protoheme [cytosol] + H2O [cytosol] -> H+ [cytosol] + Protoheme [periplasm] + ADP [cytosol] + Phosphate [cytosol]. Protoheme transport via ABC system (periplasm) (EC 3.6.3.41), encoded by HNC47_02147 and HNC47_02146 and HNC47_02145 and HNC47_02144 and HNC47_02143.
- H+ [periplasm] + L-Phenylalanine [periplasm] <-> H+ [cytosol] + L-Phenylalanine [cytosol]. L-phenylalanine reversible transport via proton symport (periplasm), encoded by HNC47_01457 or HNC47_00116 or HNC47_00544.
- Sodium [periplasm] + (R)-Pantothenate [periplasm] -> Sodium [cytosol] + (R)-Pantothenate [cytosol]. Pantothenate sodium symporter (periplasm), encoded by HNC47_03159.
- Propanal [cytosol] <-> Propanal [periplasm]. Propanal transport via channel (periplasm), no gene assigned.
- Sodium [periplasm] + Propionate (n-C3:0) [periplasm] -> Propionate (n-C3:0) [cytosol] + Sodium [cytosol]. Na+/Propionate symporter (periplasm), encoded by HNC47_01020.
- Phenylpropanoate [periplasm] + H+ [periplasm] <-> Phenylpropanoate [cytosol] + H+ [cytosol]. 3-phenylpropionate transport via proton symport, reversible (periplasm), encoded by HNC47_02466.
- ATP [cytosol] + L-Prolinylglycine [periplasm] + H2O [cytosol] -> L-Prolinylglycine [cytosol] + ADP [cytosol] + H+ [cytosol] + Phosphate [cytosol]. L-Prolinylglycine (Pro-Gly) transport via ABC system (periplasm), encoded by HNC47_03460 and HNC47_03459 and HNC47_03458 and HNC47_03457 and HNC47_03456.
- ATP [cytosol] + L-Proline [periplasm] + H2O [cytosol] -> H+ [cytosol] + L-Proline [cytosol] + ADP [cytosol] + Phosphate [cytosol]. L-proline transport via ABC system (periplasm), encoded by HNC47_02581 and HNC47_02582 and HNC47_02583.
- H+ [periplasm] + L-Proline [periplasm] <-> L-Proline [cytosol] + H+ [cytosol]. L-proline reversible transport via proton symport (periplasm), encoded by HNC47_04104.
- Sodium [periplasm] + L-Proline [periplasm] -> L-Proline [cytosol] + Sodium [cytosol]. Na+/Proline-L symporter (periplasm), encoded by HNC47_01020.
- Psicoselysine [periplasm] + H+ [periplasm] -> Psicoselysine [cytosol] + H+ [cytosol]. Psicoselysine transport via proton symport (periplasm), encoded by HNC47_03275.
- Putrescine [periplasm] + ATP [cytosol] + H2O [cytosol] -> Putrescine [cytosol] + ADP [cytosol] + H+ [cytosol] + Phosphate [cytosol]. Putrescine transport via ABC system (periplasm) (EC 3.6.3.31), encoded by (HNC47_00856 and HNC47_00857 and HNC47_00858 and HNC47_00859) or (HNC47_01129 and HNC47_01128 and HNC47_01127 and HNC47_01126) or (HNC47_01423 and HNC47_01424 and HNC47_01425 and HNC47_01426).
- Ornithine [cytosol] + Putrescine [periplasm] <-> Putrescine [cytosol] + Ornithine [periplasm]. Putrescine/ornithine antiporter (periplasm), encoded by HNC47_00672.
- Ornithine [cytosol] + L-Arginine [periplasm] <-> L-Arginine [cytosol] + Ornithine [periplasm]. Arginine/ornithine antiporter (periplasm), encoded by HNC47_01586.
- Agmatine [cytosol] + L-Arginine [periplasm] <-> Agmatine [periplasm] + L-Arginine [cytosol]. Arginine/agmatine antiport (periplasm), encoded by HNC47_04110.
- L-Arginine [cytosol] + H+ [periplasm] -> L-Arginine [periplasm] + H+ [cytosol]. L-arginine transport out via proton antiport (cytoplasm to periplasm), encoded by HNC47_02814.
- L-Arginine [periplasm] + ATP [cytosol] + H2O [cytosol] -> L-Arginine [cytosol] + H+ [cytosol] + ADP [cytosol] + Phosphate [cytosol]. L-arginine transport via ABC system (periplasm) (EC 3.6.3.21), encoded by (HNC47_02255 and HNC47_02252 and HNC47_02251 and HNC47_02253) or (HNC47_00865 and HNC47_00862 and HNC47_00863 and HNC47_00866 and HNC47_00864).
- Ornithine [periplasm] + ATP [cytosol] + H2O [cytosol] -> H+ [cytosol] + Ornithine [cytosol] + ADP [cytosol] + Phosphate [cytosol]. Ornithine transport via ABC system (periplasm) (EC 3.6.3.21), encoded by HNC47_02255 and HNC47_02252 and HNC47_02251 and HNC47_02253.
- H+ [periplasm] + Putrescine [periplasm] -> Putrescine [cytosol] + H+ [cytosol]. Putrescine transport in via proton symport, encoded by HNC47_01294 or HNC47_00672.
- Pyridoxamine [periplasm] -> Pyridoxamine [cytosol]. Pyridoxamine import, no gene assigned.
- Pyridoxine [periplasm] -> Pyridoxine [cytosol]. Pyridoxine import, no gene assigned.
- Pyridoxal [periplasm] -> Pyridoxal [cytosol]. Pyridoxal import, no gene assigned.
- Quinate [periplasm] <-> Quinate [cytosol]. Quinate transport (periplasm), no gene assigned.
- ATP [cytosol] + H2O [cytosol] + D-Ribose [periplasm] -> H+ [cytosol] + ADP [cytosol] + D-Ribose [cytosol] + Phosphate [cytosol]. D-ribose transport via ABC system (periplasm) (EC 3.6.3.17), encoded by (HNC47_04229 and HNC47_04226 and HNC47_04227 and HNC47_04228) or (HNC47_03702 and HNC47_03704 and HNC47_03703 and HNC47_03701) or (HNC47_04081 and HNC47_04082 and HNC47_04080).
- H+ [periplasm] + L-Rhamnose [periplasm] -> L-Rhamnose [cytosol] + H+ [cytosol]. L-rhamnose transport via proton symport (periplasm), encoded by HNC47_03884.
- Phosphoenolpyruvate [cytosol] + D-Sorbitol [periplasm] -> Pyruvate [cytosol] + D-Sorbitol 6-phosphate [cytosol]. D-sorbitol transport via PEP:Pyr PTS (periplasm), encoded by HNC47_02344 and HNC47_02345 and HNC47_02607 and HNC47_02609 and HNC47_02608.
- L-Serine [periplasm] + H+ [periplasm] <-> L-Serine [cytosol] + H+ [cytosol]. L-serine reversible transport via proton symport (periplasm), encoded by HNC47_02700 or HNC47_03019.
- Sodium [periplasm] + L-Serine [periplasm] -> Sodium [cytosol] + L-Serine [cytosol]. L-serine via sodium symport (periplasm), encoded by HNC47_02994.
- Shikimate [periplasm] + H+ [periplasm] -> H+ [cytosol] + Shikimate [cytosol]. Shikimate transport in via proton symport (periplasm), encoded by HNC47_01928.
- Phosphoenolpyruvate [cytosol] + Sucrose [periplasm] -> Pyruvate [cytosol] + Sucrose 6-phosphate [cytosol]. Sucrose transport via PEP:Pyr  (periplasm), encoded by HNC47_02346 and HNC47_02358 and HNC47_02344 and HNC47_02345.
- ATP [cytosol] + Sulfoacetate [periplasm] + H2O [cytosol] -> Sulfoacetate [cytosol] + ADP [cytosol] + H+ [cytosol] + Phosphate [cytosol]. Sulfoacetate transport via ABC system (periplasm), encoded by HNC47_00939 and HNC47_00936 and HNC47_00937.
- 3 H+ [periplasm] + D-tartrate [periplasm] -> D-tartrate [cytosol] + 3 H+ [cytosol]. D-tartrate transport via proton symport (3 H) (periplasm), encoded by HNC47_04118.
- ATP [cytosol] + Taurine [periplasm] + H2O [cytosol] -> H+ [cytosol] + ADP [cytosol] + Taurine [cytosol] + Phosphate [cytosol]. Taurine transport via ABC system (periplasm) (EC 3.6.3.36), encoded by HNC47_00336 and HNC47_00337 and HNC47_00338.
- Fused thiol:disulfide interchange protein (reduced) [cytosol] + Protein disulfide isomerase II (oxidized) [periplasm] -> Protein disulfide isomerase II (reduced) [periplasm] + Fused thiol:disulfide interchange protein (oxidized) [cytosol]. Thiol:disulfide reductase (DsbC), encoded by HNC47_02783 and HNC47_04133.
- Fused thiol:disulfide interchange protein (reduced) [cytosol] + Periplasmic disulfide isomerase/thiol-disulphide oxidase (oxidized) [periplasm] -> Fused thiol:disulfide interchange protein (oxidized) [cytosol] + Periplasmic disulfide isomerase/thiol-disulphide oxidase (reduced) [periplasm]. Thiol:disulfide reductase (DsbG), encoded by HNC47_04133 and HNC47_00582.
- H+ [periplasm] + Thymidine [periplasm] -> H+ [cytosol] + Thymidine [cytosol]. Thymidine transport in via proton symport (periplasm), encoded by HNC47_02325 or HNC47_02852.
- Thiamin [periplasm] + ATP [cytosol] + H2O [cytosol] -> H+ [cytosol] + ADP [cytosol] + Thiamin [cytosol] + Phosphate [cytosol]. Thiamine transport via ABC system (periplasm), encoded by HNC47_00071 and HNC47_00070 and HNC47_00069.
- Thymine [cytosol] + H+ [periplasm] -> Thymine [periplasm] + H+ [cytosol]. Thymine transport out via proton antiport (periplasm), no gene assigned.
- Phosphoenolpyruvate [cytosol] + Trehalose [periplasm] -> Alpha,alpha'-Trehalose 6-phosphate [cytosol] + Pyruvate [cytosol]. Trehalose transport via PEP:Pyr PTS (periplasm) (EC 2.7.1.69), encoded by HNC47_02346 and HNC47_02344 and HNC47_02345 and HNC47_04238.
- L-Tryptophan [periplasm] + H+ [periplasm] <-> L-Tryptophan [cytosol] + H+ [cytosol]. L-tryptophan reversible transport via proton symport (periplasm), encoded by HNC47_03064 or HNC47_03658 or HNC47_01457 or HNC47_00116.
- H+ [periplasm] + L-Tyrosine [periplasm] <-> H+ [cytosol] + L-Tyrosine [cytosol]. L-tyrosine reversible transport via proton symport (periplasm), encoded by HNC47_01457 or HNC47_01904 or HNC47_00116 or HNC47_00544.
- Uracil [periplasm] + H+ [periplasm] -> Uracil [cytosol] + H+ [cytosol]. Uracil transport in via proton symport (periplasm), encoded by HNC47_02419.
- Uracil [periplasm] + H+ [periplasm] <-> Uracil [cytosol] + H+ [cytosol]. Uracil transport in via proton symport (periplasm), encoded by HNC47_01010.
- Urea [periplasm] <-> Urea [cytosol]. Urea transport via facilitate diffusion (periplasm), encoded by HNC47_03904.
- H+ [periplasm] + Uridine [periplasm] -> Uridine [cytosol] + H+ [cytosol]. Uridine transport in via proton symport (periplasm), encoded by HNC47_02325 or HNC47_02852.
- H+ [periplasm] + Uridine [periplasm] <-> Uridine [cytosol] + H+ [cytosol]. Uridine transport in via proton symport (periplasm), no gene assigned.
- H2O [cytosol] + ATP [cytosol] + L-Valine [periplasm] -> H+ [cytosol] + ADP [cytosol] + L-Valine [cytosol] + Phosphate [cytosol]. L-valine transport via ABC system (periplasm), encoded by HNC47_03361 and HNC47_03362 and HNC47_03364 and HNC47_03367 and HNC47_03363.
- H+ [periplasm] + L-Valine [periplasm] <-> L-Valine [cytosol] + H+ [cytosol]. L-valine reversible transport via proton symport (periplasm), encoded by HNC47_00370 or (HNC47_02586 and HNC47_02585).
- Xanthine [periplasm] + H+ [periplasm] -> Xanthine [cytosol] + H+ [cytosol]. Xanthine transport in via proton symport (periplasm), encoded by HNC47_03584 or HNC47_02772.
- Xanthine [periplasm] <-> Xanthine [cytosol]. Xanthine reversible transport (periplasm), no gene assigned.
- H+ [periplasm] + L-Xylulose [periplasm] -> L-Xylulose [cytosol] + H+ [cytosol]. L-xylulose transport in via proton symport (periplasm), encoded by HNC47_03499 and HNC47_03500 and HNC47_03501.
- ATP [cytosol] + D-Xylose [periplasm] + H2O [cytosol] -> H+ [cytosol] + D-Xylose [cytosol] + ADP [cytosol] + Phosphate [cytosol]. D-xylose transport via ABC system (periplasm), encoded by HNC47_03487 and vsr and HNC47_03490.
- H+ [periplasm] + D-Xylose [periplasm] -> D-Xylose [cytosol] + H+ [cytosol]. D-xylose transport in via proton symport (periplasm), encoded by HNC47_04018.
- L-Fucose [periplasm] + H+ [periplasm] <-> L-Fucose [cytosol] + H+ [cytosol]. L-fucose transport via proton symport (periplasm), encoded by fucP.
- L-tartrate [periplasm] <-> L-tartrate [cytosol]. Tartrate facilitated transport periplasm, no gene assigned.
- Succinate [cytosol] + L-tartrate [periplasm] <-> Succinate [periplasm] + L-tartrate [cytosol]. Tartrate/succinate antiporter (periplasm), encoded by HNC47_02968.
- 2 H+ [periplasm] + Succinate [periplasm] -> Succinate [cytosol] + 2 H+ [cytosol]. Succinate transport via proton symport (2 H) (periplasm), encoded by HNC47_03437.
- Citrate [periplasm] + Succinate [cytosol] -> Citrate [cytosol] + Succinate [periplasm]. Citrate transport via succinate antiport (periplasm), encoded by HNC47_00591.
- H+ [periplasm] + Citrate [cytosol] -> H+ [cytosol] + Citrate [periplasm]. Citrate transport out via proton antiport (periplasm), no gene assigned.
- 3 H+ [periplasm] + Succinate [periplasm] -> Succinate [cytosol] + 3 H+ [cytosol]. Succintate transport via proton symport (3 H) (periplasm), encoded by HNC47_04118 or HNC47_04135.
- L-Aspartate [periplasm] + Succinate [cytosol] -> L-Aspartate [cytosol] + Succinate [periplasm]. Succinate:aspartate antiporter (periplasm), encoded by HNC47_04135 or HNC47_04118 or HNC47_00602. Closed in the default model.
- Succinate [cytosol] + H+ [periplasm] -> Succinate [periplasm] + H+ [cytosol]. Succinate transport out via proton antiport (periplasm), no gene assigned.
- Succinate [cytosol] + Fumarate [periplasm] -> Fumarate [cytosol] + Succinate [periplasm]. Succinate:fumarate antiporter (periplasm), encoded by HNC47_04118 or HNC47_00602 or HNC47_04135. Closed in the default model.
- L-Malate [periplasm] + Succinate [cytosol] -> Succinate [periplasm] + L-Malate [cytosol]. Succinate:malate antiporter (periplasm), encoded by HNC47_04135 or HNC47_04118 or HNC47_00602. Closed in the default model.
- L-Malate [cytosol] + H+ [periplasm] -> L-Malate [periplasm] + H+ [cytosol]. L-malate transport out via proton antiport (periplasm), no gene assigned.
- L-Malate [periplasm] + 2 H+ [periplasm] -> L-Malate [cytosol] + 2 H+ [cytosol]. Malate transport via proton symport (2 H) (periplasm), encoded by HNC47_03437.
- L-Malate [periplasm] + 3 H+ [periplasm] -> L-Malate [cytosol] + 3 H+ [cytosol]. Malate transport via proton symport (3 H) (periplasm), encoded by HNC47_04118 or HNC47_04135.
- Succinate [cytosol] + D-tartrate [periplasm] -> D-tartrate [cytosol] + Succinate [periplasm]. Succinate:D-tartrate antiporter (periplasm), encoded by HNC47_04118. Closed in the default model.
- H+ [periplasm] + 4-Hydroxyphenylacetate [periplasm] -> H+ [cytosol] + 4-Hydroxyphenylacetate [cytosol]. 4 hydroxyphenylacetate transport in via proton symport periplasm, encoded by HNC47_04361.
- Aminoimidazole-riboside [periplasm] <-> Aminoimidazole-riboside [cytosol]. Aminoimidazole riboside facilitated transport periplasm, no gene assigned.
- H2O [cytosol] + ATP [cytosol] + L-Cystine [periplasm] -> ADP [cytosol] + H+ [cytosol] + L-Cystine [cytosol] + Phosphate [cytosol]. L cystine uptake via ABC system periplasm (EC 3.6.3.21), no gene assigned.
- 4-Hydroxy-L-threonine [periplasm] + H+ [periplasm] <-> H+ [cytosol] + 4-Hydroxy-L-threonine [cytosol]. 4-hydroxy-L-threonine transport, encoded by HNC47_03019.
- 1-deoxy-D-xylulose [periplasm] + H+ [periplasm] -> H+ [cytosol] + 1-deoxy-D-xylulose [cytosol]. 1-deoxy-d-xyluose transport, no gene assigned.
- Oxaloacetate [periplasm] + 2 H+ [periplasm] -> Oxaloacetate [cytosol] + 2 H+ [cytosol]. Oxaloacetate transport via proton symport 2 H  periplasm, encoded by HNC47_03437.
- S-Methyl-L-methionine [periplasm] + H+ [periplasm] -> S-Methyl-L-methionine [cytosol] + H+ [cytosol]. S-methylmethionine permease (periplasm), no gene assigned.
- Xanthosine [periplasm] + H+ [periplasm] <-> H+ [cytosol] + Xanthosine [cytosol]. Xanthosine transport via proton symport (periplasm), no gene assigned.
- Phosphoenolpyruvate [cytosol] + N-Acetyl-D-galactosamine [periplasm] -> N Acetyl D galactosamine 6 phosphate [cytosol] + Pyruvate [cytosol]. N-Acetyl-D-galactosamine transport via PEP:Pyr PTS  (periplasm), encoded by HNC47_03034 and HNC47_03035 and HNC47_03036 and HNC47_03037 and HNC47_03038.
- H+ [periplasm] + Adenosine [periplasm] -> Adenosine [cytosol] + H+ [cytosol]. Adenosine transport in via proton symport (periplasm), encoded by HNC47_02852 or HNC47_02325.
- H+ [periplasm] + Glycine betaine [periplasm] -> H+ [cytosol] + Glycine betaine [cytosol]. Glycine betaine transport via proton symport (periplasm), encoded by HNC47_01794 or HNC47_04104.
- H+ [periplasm] + Inosine [periplasm] -> H+ [cytosol] + Inosine [cytosol]. Inosine transport in via proton symport (periplasm), encoded by HNC47_02852.
- H+ [periplasm] + Thymidine [periplasm] -> H+ [cytosol] + Thymidine [cytosol]. Thymidine transport in via proton symport (periplasm), encoded by HNC47_02325 or HNC47_02852.
- ATP [cytosol] + H2O [cytosol] + L-Arabinose [periplasm] -> H+ [cytosol] + ADP [cytosol] + Phosphate [cytosol] + L-Arabinose [cytosol]. L-arabinose transport via ABC system (periplasm) (EC 3.6.3.17), encoded by HNC47_01898 and HNC47_01897 and HNC47_01896.
- H+ [periplasm] + L-Arabinose [periplasm] <-> H+ [cytosol] + L-Arabinose [cytosol]. L-arabinose transport via proton symport (periplasm), encoded by HNC47_02741.
- H+ [periplasm] + L-Arabinose [cytosol] -> L-Arabinose [periplasm] + H+ [cytosol]. L-arabinose transport via proton antiport (periplasm), encoded by HNC47_01513.
- L-Lysine [periplasm] + 1,5-Diaminopentane [cytosol] + H+ [periplasm] -> L-Lysine [cytosol] + H+ [cytosol] + 1,5-Diaminopentane [periplasm]. Lysine/Cadaverine antiporter (periplasm), encoded by HNC47_04129.
- H+ [periplasm] + L-Lysine [cytosol] -> H+ [cytosol] + L-Lysine [periplasm]. L-lysine transport out via proton antiport (cytoplasm to periplasm), encoded by HNC47_02814.
- L-Lysine [periplasm] + ATP [cytosol] + H2O [cytosol] -> L-Lysine [cytosol] + H+ [cytosol] + ADP [cytosol] + Phosphate [cytosol]. L-lysine transport via ABC system (periplasm) (EC 3.6.3.21), encoded by HNC47_02255 and HNC47_02252 and HNC47_02251 and HNC47_02253.
- H+ [periplasm] + L-Lysine [periplasm] -> H+ [cytosol] + L-Lysine [cytosol]. L-lysine transport in via proton symport (periplasm), encoded by HNC47_02103.
- ATP [cytosol] + D-Carnitine [periplasm] + H2O [cytosol] -> H+ [cytosol] + ADP [cytosol] + Phosphate [cytosol] + D-Carnitine [cytosol]. D-carnitine transport via ABC system (periplasm), encoded by HNC47_02581 and HNC47_02582 and HNC47_02583.
- H+ [periplasm] + D-Carnitine [periplasm] <-> H+ [cytosol] + D-Carnitine [cytosol]. D-carnitine outward transport (H+ antiport), encoded by HNC47_04104.
- L-Carnitine [periplasm] + D-Carnitine [cytosol] -> L-Carnitine [cytosol] + D-Carnitine [periplasm]. L-carnitine/D-carnitine antiporter (periplasm), encoded by HNC47_00045.
- ATP [cytosol] + L-Cysteine [cytosol] + H2O [cytosol] -> L-Cysteine [periplasm] + H+ [cytosol] + ADP [cytosol] + Phosphate [cytosol]. L-cysteine export via ABC system (cytoplasm to periplasm) (EC 3.6.3.21), encoded by HNC47_00888 and HNC47_00889.
- ATP [cytosol] + L-Cysteine [periplasm] + H2O [cytosol] -> H+ [cytosol] + ADP [cytosol] + L-Cysteine [cytosol] + Phosphate [cytosol]. L-cysteine uptake via ABC system (periplasm) (EC 3.6.3.21), no gene assigned.
- L-Cysteine [cytosol] -> L-Cysteine [periplasm]. L-cysteine export via facilitated transport, encoded by HNC47_02513 or HNC47_01520.
- H+ [periplasm] + Formate [periplasm] -> Formate [cytosol] + H+ [cytosol]. Formate transport via proton symport (uptake only, periplasm), encoded by HNC47_00907 or HNC47_02414.
- Formate [cytosol] -> Formate [periplasm]. Formate transport via diffusion (cytoplasm to periplasm), encoded by HNC47_00907 or HNC47_02414.
- ATP [cytosol] + Reduced glutathione [cytosol] + H2O [cytosol] -> H+ [cytosol] + ADP [cytosol] + Reduced glutathione [periplasm] + Phosphate [cytosol]. Glutathione export via ABC system (cytoplasm to periplasm), encoded by HNC47_00888 and HNC47_00889.
- ATP [cytosol] + Reduced glutathione [periplasm] + H2O [cytosol] -> H+ [cytosol] + Reduced glutathione [cytosol] + ADP [cytosol] + Phosphate [cytosol]. Reduced glutathione via ABC system (periplasm), encoded by HNC47_00801 and HNC47_00802 and HNC47_00803 and HNC47_00804.
- Indole [periplasm] + H+ [periplasm] <-> Indole [cytosol] + H+ [cytosol]. Indole transport via proton symport, reversible (periplasm), encoded by HNC47_03064.
- Indole [cytosol] + H+ [cytosol] -> Indole [periplasm] + H+ [periplasm]. Indole transport via proton symport, irreversible (periplasm), encoded by HNC47_00437.
- H+ [periplasm] + Lactose [cytosol] -> Lactose [periplasm] + H+ [cytosol]. Lactose transport via proton aniport (periplasm), encoded by HNC47_02117 or HNC47_00076 or HNC47_01513.
- Lactose [periplasm] + H+ [periplasm] <-> Lactose [cytosol] + H+ [cytosol]. Lactose transport via proton symport (periplasm), encoded by HNC47_00318.
- Melibiose [periplasm] + H+ [periplasm] -> Melibiose [cytosol] + H+ [cytosol]. Melibiose transport in via symport (periplasm), encoded by HNC47_04115.
- Melibiose [cytosol] + H+ [periplasm] -> Melibiose [periplasm] + H+ [cytosol]. Melibiose transport in via antiport (periplasm), encoded by HNC47_01513.
- ATP [cytosol] + Spermidine [periplasm] + H2O [cytosol] -> Spermidine [cytosol] + ADP [cytosol] + H+ [cytosol] + Phosphate [cytosol]. Spermidine transport via ABC system (periplasm) (EC 3.6.3.31), encoded by (HNC47_01129 and HNC47_01128 and HNC47_01127 and HNC47_01126) or (HNC47_01423 and HNC47_01424 and HNC47_01425 and HNC47_01426).
- Spermidine [cytosol] + H+ [periplasm] -> Spermidine [periplasm] + H+ [cytosol]. Spermidine transport out via proton antiport (periplasm), encoded by HNC47_01580 and HNC47_01581.
- ATP [cytosol] + L-Threonine [periplasm] + H2O [cytosol] -> H+ [cytosol] + ADP [cytosol] + L-Threonine [cytosol] + Phosphate [cytosol]. L-threonine transport via ABC system (periplasm), encoded by HNC47_03361 and HNC47_03362 and HNC47_03364 and HNC47_03367 and HNC47_03363.
- L-Threonine [cytosol] + H+ [periplasm] -> H+ [cytosol] + L-Threonine [periplasm]. L-threonine efflux transport via proton antiport (periplasm), encoded by HNC47_00785 or HNC47_03779.
- L-Threonine [periplasm] + H+ [periplasm] <-> H+ [cytosol] + L-Threonine [cytosol]. L-threonine reversible transport via proton symport (periplasm), encoded by HNC47_03019.
- L-Threonine [periplasm] + Sodium [periplasm] -> L-Threonine [cytosol] + Sodium [cytosol]. L-threonine  via sodium symport (periplasm), encoded by HNC47_02994.
- D Arabinose [periplasm] + H+ [periplasm] <-> H+ [cytosol] + D Arabinose [cytosol]. D-arabinose transport via proton symport (periplasm), encoded by HNC47_02741.
- H+ [periplasm] + D Arabinose [cytosol] -> D Arabinose [periplasm] + H+ [cytosol]. D-arabinose transport via proton antiport (periplasm), encoded by HNC47_01513.
- ATP [cytosol] + D Arabinose [periplasm] + H2O [cytosol] -> D Arabinose [cytosol] + H+ [cytosol] + ADP [cytosol] + Phosphate [cytosol]. D-arabinose transport via ABC system (periplasm), encoded by HNC47_01898 and HNC47_01897 and HNC47_01896.

Subsystem: Transport, Inner Membrane